A KEGG organism pathway
Organism: Mycobacterium avium subsp. paratuberculosis E1 (Prokaryotes > Bacteria > Actinomycetota > Mycobacterium)
Projected from a reference pathway through KEGG orthologs, so not all of it need apply to this organism.

[Reactions]
  sn-Glycerol 3-phosphate => 1-Acyl-sn-glycerol 3-phosphate. sn-Glycerol 3-phosphate + Acyl-CoA <=> 1-Acyl-sn-glycerol 3-phosphate + CoA (R00851, EC 2.3.1.15). Catalysed by glycerol-3-phosphate O-acyltransferase: RC58_07585, RC58_12865.
  1-Acyl-sn-glycerol 3-phosphate => Phosphatidate. Phosphatidate + CoA <=> 1-Acyl-sn-glycerol 3-phosphate + Acyl-CoA (R02241, EC 2.3.1.51). Catalysed by 1-acyl-sn-glycerol-3-phosphate acyltransferase: RC58_09520.
  1,2-Diacyl-sn-glycerol => Triacylglycerol. Triacylglycerol + CoA <=> 1,2-Diacyl-sn-glycerol + Acyl-CoA (R02251, EC 2.3.1.20). Catalysed by wax synthase / diacylglycerol O-acyltransferase: RC58_00545, RC58_01420, RC58_02090, RC58_07575, RC58_09280, RC58_11880, RC58_13385, RC58_17500; diacylglycerol O-acyltransferase / trehalose O-mycolyltransferase / mycolyltransferase Ag85: RC58_01155, RC58_11090, RC58_18175.
  1-Acylglycerol => Glycerol. 1-Acylglycerol + H2O <=> Glycerol + Fatty acid (R01351, EC 3.1.1.23). Catalysed by acylglycerol lipase: RC58_00705.
  sn-Glycerol 3-phosphate => Glycerol. sn-Glycerol 3-phosphate + H2O <=> Glycerol + Orthophosphate (R00841, EC 3.1.3.21). Catalysed by glycerol-1-phosphatase: RC58_12165.
  Glycerol => sn-Glycerol 3-phosphate. ATP + Glycerol <=> ADP + sn-Glycerol 3-phosphate (R00847, EC 2.7.1.30). Catalysed by glycerol kinase: glpK (RC58_17465).
  D-Glyceraldehyde <=> D-Glycerate. D-Glyceraldehyde + NAD+ + H2O <=> D-Glycerate + NADH + H+ (R01752, EC 1.2.1.3). Catalysed by aldehyde dehydrogenase (NAD+): RC58_00520, RC58_00975, RC58_01240, RC58_06115, RC58_07375, RC58_15390, RC58_16195.
  D-Glycerate => 2-Phospho-D-glycerate. D-Glycerate + ATP <=> 2-Phospho-D-glycerate + ADP (R08572, EC 2.7.1.165). Catalysed by glycerate 2-kinase: RC58_09405.
  Glycerol <=> D-Glyceraldehyde. Glycerol + NADP+ <=> D-Glyceraldehyde + NADPH + H+ (R01041, EC 1.1.1.2). Catalysed by alcohol dehydrogenase (NADP+): RC58_03435.

The pathway described above: Glycerolipid metabolism - Mycobacterium avium subsp. paratuberculosis E1
KEGG pathway mavi00561
Class: Metabolism > Lipid metabolism
